One subsystem of AGORA2 Escherichia coli 99 0848, a genome-scale metabolic model of Escherichia coli 99 0848, version 2.01: 27 reactions and 43 genes.

1. arabinose-5-phosphate isomerase, EC 5.3.1.13
   D-ribulose 5-phosphate(2-) <=> D-Arabinose 5-phosphate  (cytosol)
   Genes: EC990848_RS05695 or EC990848_RS07520

2. L-Arabitol:NAD+ 1-oxidoreductase
   L-arabinitol + NAD+ <=> L-arabinose + H+ + NADH  (cytosol)
   Genes: WP_001186359.1

3. L-arabinitol:NADP oxidoreductase, EC 1.1.1.21
   L-arabinitol + NADP+ <=> L-arabinose + H+ + NADPH  (cytosol)
   Genes: WP_001186359.1

4. L-arabinose isomerase, EC 5.3.1.4
   L-arabinose <=> L-Ribulose  (cytosol)
   Genes: (WP_000151715.1 or EC990848_RS22535) or (EC990848_RS11525 or WP_001170658.1 or EC990848_RS11555 or EC990848_RS13845)

5. altronate hydrolase, EC 4.2.1.7
   D-Altronate => 2-Dehydro-3-deoxy-D-gluconate + H2O  (cytosol)
   Genes: WP_001199352.1 or EC990848_RS06220

6. 2-dehydro-3-deoxygluconokinase, EC 2.7.1.178, 2.7.1.45
   2-Dehydro-3-deoxy-D-gluconate + ATP => 2-Dehydro-3-deoxy-D-gluconate 6-phosphate + ADP + H+  (cytosol)
   Genes: EC990848_RS04010

7. 2-deoxy-D-gluconate 3-dehydrogenase
   2-Dehydro-3-deoxy-D-gluconate + NAD+ <=> 2,5-Diketo-3-deoxy-D-gluconate + H+ + NADH  (cytosol)
   Genes: WP_000603526.1 or EC990848_RS07525

8. 2-deoxy-D-gluconate 3-dehydrogenase
   2-Deoxy-D-gluconate + NAD+ <=> 3-Dehydro-2-deoxy-D-gluconate + H+ + NADH  (cytosol)
   Genes: WP_000603526.1 or EC990848_RS07525

9. D ribose aldose ketose isomerase
   D-ribose <=> D-ribulose  (cytosol)
   Genes: EC990848_RS15375

10. L-Galactono-1,4-lactone:oxygen 3-oxidoreductase
   L-Galactono-1,4-lactone + O2 <=> L-ascorbate + Hydrogen peroxide + H+  (cytosol)
   Genes: WP_000853959.1

11. D-Galactono-1,4-lactone hydroxyacylhydrolase
   gamma-D-Galactonolactone + H2O <=> D-Galactonate + H+  (cytosol)
   Genes: WP_000635546.1

12. ATP:D-galacturonate 1-phosphotransferase
   ATP + D-Galacturonate <=> ADP + D-Galacturonate 1-phosphate  (cytosol)
   Genes: WP_001295424.1

13. glucuronate isomerase (D-glucuronate), EC 5.3.1.12
   D-glucuronate <=> D-Fructuronate  (cytosol)
   Genes: EC990848_RS06215 or WP_000187445.1

14. Mannonate oxidoreductase, EC 1.1.1.57
   D-Mannonate + NAD+ <=> D-Fructuronate + H+ + NADH  (cytosol)
   Genes: (EC990848_RS00515 or EC990848_RS14255) or WP_000208194.1

15. glucuronate isomerase (D-galacturonate), EC 5.3.1.12
   D-Galacturonate <=> D-Tagaturonate  (cytosol)
   Genes: WP_000187445.1 or EC990848_RS06215

16. tagaturonate reductase, EC 1.1.1.58
   D-Altronate + NAD+ <=> H+ + NADH + D-Tagaturonate  (cytosol)
   Genes: EC990848_RS14365 or WP_000854633.1

17. 3-keto-L-gulonate 6-phosphate decarboxylase, EC 4.1.1.85
   3-keto-L-gulonate-6-phosphate + H+ => CO2 + L-Xylulose 5-phosphate  (cytosol)
   Genes: EC990848_RS00960

18. L-ribulose-5-phosphate 3-epimerase, EC 5.1.3.22, 5.-.-.-
   L-Ribulose 5-phosphate <=> L-Xylulose 5-phosphate  (cytosol)
   Genes: 1005431.3.4187_38.peg

19. lacaldehyde reductase (R-propane-1,2-diol forming), EC 1.1.1.77
   H+ + (R)-lactaldehyde + NADH <=> (R)-propane-1,2-diol + NAD+  (cytosol)
   Genes: EC990848_RS07740 or WP_000013588.1

20. Lacaldehyde reductase (R-propane-1,2-diol forming), NADPH, EC 1.1.1.21
   H+ + (R)-lactaldehyde + NADPH <=> (R)-propane-1,2-diol + NADP+  (cytosol)
   Genes: WP_001186359.1

21. D-mannonate hydrolyase, EC 4.2.1.8
   D-Mannonate => 2-Dehydro-3-deoxy-D-gluconate + H2O  (cytosol)
   Genes: EC990848_RS00520 or WP_000438581.1

22. ATP:D-ribulose-5-phosphate 1-phosphotransferase, EC 2.7.1.19
   ATP + D-ribulose 5-phosphate(2-) <=> ADP + H+ + D-Ribulose 1,5-bisphosphate  (cytosol)
   Genes: WP_001274677.1 or EC990848_RS00175

23. L-ribulose-phosphate 4-epimerase, EC 5.1.3.4
   L-Ribulose 5-phosphate <=> D-xylulose 5-phosphate(2-)  (cytosol)
   Genes: WP_000888654.1 or EC990848_RS22540

24. Rhamnulokinase, EC 2.7.1.5
   ATP + L-xylulose <=> ADP + H+ + L-Xylulose 1-phosphate  (cytosol)
   Genes: EC990848_RS02075 or WP_000144081.1

25. UDP-glucose 4,6-hydro-lyase (UDP-4-dehydro-6-deoxy-D-glucose-forming)
   UDPglucose <=> H2O + UDP-4-dehydro-6-deoxy-D-glucose  (cytosol)
   Genes: EC990848_RS00520 or WP_000438581.1

26. UDPglucoseNAD+ oxidoreductase, EC 1.1.1.22
   H2O + 2 NAD+ + UDPglucose <=> 3 H+ + 2 NADH + UDP-D-glucuronate  (cytosol)
   Genes: WP_000704871.1 or EC990848_RS11570

27. xylose isomerase, EC 5.3.1.5
   aldehydo-D-xylose <=> D-xylulose  (cytosol)
   Genes: (WP_001149589.1 or EC990848_RS03780) or (EC990848_RS01655 or WP_000789986.1)

Genes: EC990848_RS05695, EC990848_RS07520, WP_001186359.1, WP_001199352.1, EC990848_RS06220, WP_000151715.1, EC990848_RS22535, EC990848_RS11525, WP_001170658.1, EC990848_RS11555, EC990848_RS13845, EC990848_RS04010, WP_000603526.1, EC990848_RS07525, EC990848_RS15375, WP_000853959.1, WP_000635546.1, WP_001295424.1, EC990848_RS06215, WP_000187445.1, EC990848_RS00960, EC990848_RS07740, WP_000013588.1, EC990848_RS00515, EC990848_RS14255, WP_000208194.1, EC990848_RS00520, WP_000438581.1, WP_001274677.1, EC990848_RS00175, 1005431.3.4187_38.peg, WP_000888654.1, EC990848_RS22540, EC990848_RS02075, WP_000144081.1, EC990848_RS14365, WP_000854633.1, WP_000704871.1, EC990848_RS11570, WP_001149589.1, EC990848_RS03780, EC990848_RS01655, WP_000789986.1

Subsystem: Pentose and glucuronate interconversions